Nicotinate and nicotinamide metabolism in an organism or community that the file does not name
Subsystem of HOT1A3_ProkkaAnnotation_nogap_model_SEED_model (wosnat/HOT1A3-model), a genome-scale metabolic model of an organism or community that the file does not name. It holds 16 reactions and 14 genes.
The model file names no subsystems; reactions are grouped by the subsystem or pathway that their identifiers have in BiGG, VMH, KEGG or MetaCyc, so a group may be only a fragment of its pathway.

- NAD + NADPH -> NADH + NADP in the cytosol_0. NADPH:NAD+ oxidoreductase (B-specific) (EC 1.6.1.1, 1.6.1.2, 1.6.1.3), encoded by ACZ81_RS08905 or ACZ81_RS16255.
- ATP + NAD <-> NADP + ADP + H+ in the cytosol_0. ATP:NAD+ 2'-phosphotransferase (EC 2.7.1.23), encoded by ACZ81_RS06990.
- H2O + NAD -> AMP + 2 H+ + Nicotinamide ribonucleotide in the cytosol_0. NAD+ phosphohydrolase (EC 3.6.1.22, 3.6.1.9), encoded by ACZ81_RS01140 or ACZ81_RS18345.
- H2O + Nicotinamide ribonucleotide -> Phosphate + N-Ribosylnicotinamide in the cytosol_0. Nicotinamide ribonucleotide phosphohydrolase (EC 3.1.3.5), encoded by ACZ81_RS19360.
- Phosphate + N-Ribosylnicotinamide <-> H+ + Nicotinamide + Ribose 1-phosphate in the cytosol_0. N-Ribosylnicotinamide:orthophosphate ribosyltransferase (EC 2.4.2.1), encoded by ACZ81_RS05325.
- Phosphate + Nicotinate D-ribonucleoside <-> H+ + Niacin + Ribose 1-phosphate in the cytosol_0. Nicotinate D-ribonucleoside:orthophosphate ribosyltransferase (EC 2.4.2.1), encoded by ACZ81_RS05325.
- H2O + Nicotinamide ribonucleotide <-> NH3 + Nicotinate ribonucleotide in the cytosol_0. Nicotinamide-D-ribonucleotide amidohydrolase (EC 3.5.1.42), encoded by ACZ81_RS04590.
- H2O + Nicotinate ribonucleotide -> Phosphate + Nicotinate D-ribonucleoside in the cytosol_0. Nicotinate D-ribonucleotide phosphohydrolase (EC 3.1.3.5), encoded by ACZ81_RS19360.
- H2O + Deamido-NAD <-> AMP + 2 H+ + Nicotinate ribonucleotide in the cytosol_0. Deamino-NAD+ nucleotidohydrolase (EC 3.6.1.22, 3.6.1.9), encoded by ACZ81_RS18345 or ACZ81_RS01140.
- ATP + Nicotinate ribonucleotide -> PPi + Deamido-NAD in the cytosol_0. ATP:nicotinamide-nucleotide adenylyltransferase (EC 2.7.7.1, 2.7.7.18), encoded by ACZ81_RS09325.
- ATP + NH3 + Deamido-NAD -> NAD + PPi + AMP + 2 H+ in the cytosol_0. deamido NAD plus ammonia ligase AMP forming (EC 6.3.1.5, 6.3.5.1), encoded by ACZ81_RS13180.
- ATP + Nicotinamide ribonucleotide -> NAD + PPi in the cytosol_0. ATP:nicotinamide-nucleotide adenylyltransferase (EC 2.7.7.1, 2.7.7.18), encoded by ACZ81_RS09325.
- O2 + L-Aspartate -> H2O2 + H+ + Iminoaspartate in the cytosol_0. L aspartate oxygen oxidoreductase (EC 1.4.3.16), encoded by ACZ81_RS13140.
- Glycerone-phosphate + Iminoaspartate -> 2 H2O + Phosphate + Quinolinate in the cytosol_0. glycerone phosphate iminosuccinate alkyltransferase cyclizing (EC 2.5.1.72), encoded by ACZ81_RS06460.
- H+ + PRPP + Quinolinate -> CO2 + PPi + Nicotinate ribonucleotide in the cytosol_0. Nicotinate nucleotide pyrophosphate phosphoribosyltransferase carboxylating (EC 2.4.2.19), encoded by ACZ81_RS14680.
- NH3 + Maleate <-> H2O + Maleamate in the cytosol_0. maleamate amidohydrolase (EC 3.5.1.107), encoded by ACZ81_RS12425.

Genes: ACZ81_RS08905, ACZ81_RS16255, ACZ81_RS06990, ACZ81_RS06460, ACZ81_RS19360, ACZ81_RS18345, ACZ81_RS01140, ACZ81_RS04590, ACZ81_RS14680, ACZ81_RS09325, ACZ81_RS05325, ACZ81_RS13140, ACZ81_RS13180, ACZ81_RS12425